Bacillus subtilis subsp. subtilis str. 168 SEED model (ModelSEED/ProjectNotebooks): Sucrose utilization
Organism: Bacillus subtilis subsp. subtilis str. 168
3 reactions and 3 genes.

reaction | equation | compartment | EC | gene rule | PMID
rxn01737: Raffinose fructohydrolase | H2O + Melitose ⇌ D-Fructose + Melibiose | cytosol | 3.2.1.26 | peg.3809 | -
rxn00547: ATP:D-fructose 6-phosphotransferase | ATP + D-Fructose ⇌ ADP + D-fructose-6-phosphate | cytosol | 2.7.1.1 | (peg.586) or (peg.617) | -
rxn02760: Sucrose 6-phosphate fructohydrolase | H2O + 6-Phosphosucrose ⇌ D-glucose-6-phosphate + D-Fructose | cytosol | 3.2.1.26 | peg.3809 | -